One subsystem of Oscillatoria-nigro-viridis (paromita98/RECONSTRUCTION-OF-GENOME-SCALE-METABOLIC-MODEL), a genome-scale metabolic model of an organism or community that the file does not name: 4 reactions and 2 genes.

1. pyruvate:thiamin diphosphate acetaldehydetransferase (decarboxylating), EC 2.2.1.6, 4.1.3.18
   H+ + Pyruvate + TPP => CO2 + 2-Hydroxyethyl-ThPP  (cytosol)
   Genes: NC_019729_1_1106885_1108567 or NC_019729_1_151868_150264

2. rxn00544, EC 4.1.1.1
   TPP + Acetaldehyde <=> 2-Hydroxyethyl-ThPP  (cytosol)

3. pyruvate carboxy-lyase (acetaldehyde-forming), EC 4.1.1.1
   H+ + Pyruvate => CO2 + Acetaldehyde  (cytosol)

4. 4-Methyl-2-oxopentanoate decarboxylase, EC 4.1.1.1
   H+ + 4MOP => CO2 + 3-Methylbutanal  (cytosol)

Genes: NC_019729_1_1106885_1108567, NC_019729_1_151868_150264

Subsystem: pyruvate fermentation to acetoin III